Lactobacillus plantarum strain NRCC1 (Tjmoutinho/Lactobacillus): Porphyrin and chlorophyll metabolism
Organism: Lactiplantibacillus plantarum
17 reactions and 4 genes.
The model file names no subsystems; reactions are grouped by the subsystem or pathway that their identifiers have in BiGG, VMH, KEGG or MetaCyc, so a group may be only a fragment of its pathway.

reaction | equation | compartment | EC | gene rule | PMID
L-Glutamate:tRNA(Glu) ligase (AMP-forming) | ATP + L-Glutamate + tRNA-Glu => PPi + AMP + H+ + L-Glutamyl-tRNA-Glu | cytosol | 6.1.1.17, 6.1.1.24 | 1590_._263_._peg_._519 | -
precorrin-8X methylmutase | 2 H+ + Cobalt-precorrin 8 <=> Cobyrinate | cytosol | 5.4.1.2, 5.4.99.60 | 1590_._263_._peg_._618 | -
Precorrin 8X 11,12-methylmutase | 3 H+ + Precorrin 8 <=> Hydrogenobyrinate | cytosol | 5.4.1.2, 5.4.99.61 | 1590_._263_._peg_._618 | -
protoheme ferro-lyase (protoporphyrin-forming) | Protoporphyrin + Fe2+ <=> Heme + 2 H+ | cytosol | 4.99.1.1 | 1590_._263_._peg_._1019 | -
Nicotinate-nucleotide:dimethylbenzimidazole phospho-D-ribosyltransferase | Nicotinate ribonucleotide + Dimethylbenzimidazole => H+ + Niacin + alpha-Ribazole 5'-phosphate | cytosol | 2.4.2.21 | - | -
alpha-ribazole 5-phosphate phosphatase | H2O + alpha-Ribazole 5'-phosphate => Phosphate + alpha-Ribazole | cytosol | 3.1.3.73 | - | -
Adenosylcobalamin 5'-phosphate synthase | alpha-Ribazole + Adenosylcobinamide-GDP => H+ + GMP + Calomide | cytosol | 2.7.8.26 | - | -
Protoporphyrinogen-IX:oxygen oxidoreductase | 6 H2O + 2 Protoporphyrin => 3 O2 + 2 ProtoporphyrinogenIX | cytosol | 1.3.3.4 | - | -
Coproporphyrinogen:oxygen oxidoreductase(decarboxylating) | 2 H2O + 2 CO2 + ProtoporphyrinogenIX => O2 + 2 H+ + CoproporphyrinogenIII | cytosol | 1.3.3.3 | - | -
Uroporphyrinogen-III carboxy-lyase | 4 CO2 + CoproporphyrinogenIII => 4 H+ + UroporphyrinogenIII | cytosol | 4.1.1.37 | - | -
S-Adenosyl-L-methionine:uroporphyrin-III C-methyltransferase | 2 S-Adenosyl-L-methionine + UroporphyrinogenIII => 2 S-Adenosyl-homocysteine + H+ + Precorrin 2 | cytosol | 2.1.1.107 | - | -
S-Adenosyl-L-methionine:uroporphyrin-III C-methyltransferase | NAD + Precorrin 2 => NADH + 2 H+ + Sirohydrochlorin | cytosol | 1.3.1.76 | - | -
S-Adenosyl-L-methionine:uroporphyrin-III C-methyltransferase | Sirohydrochlorin + Fe2+ => 2 H+ + Siroheme | cytosol | 4.99.1.4 | - | -
ATP:cobinamide Cobeta-adenosyltransferase | ATP + H+ + Cobinamide => Triphosphate + Adenosyl cobinamide | cytosol | 2.5.1.17 | - | -
Adenosyl cobinamide kinase | ATP + Adenosyl cobinamide <=> ADP + H+ + Adenosyl cobinamide phosphate | cytosol | 2.7.1.156 | 1590_._263_._peg_._2903 | -
rxn04413 | GTP + Adenosyl cobinamide <=> GDP + H+ + Adenosyl cobinamide phosphate | cytosol | 2.7.1.156 | 1590_._263_._peg_._2903 | -
Adenosyl cobinamide phosphate guanyltransferase | GTP + Adenosyl cobinamide phosphate => PPi + H+ + Adenosylcobinamide-GDP | cytosol | 2.7.7.62 | - | -